A KEGG organism pathway
Organism: Riemerella anatipestifer RA-CH-1 (Prokaryotes > Bacteria > Bacteroidota > Riemerella)
Genes are placed on KEGG's reference pathway by orthology. The organism may not use every step.

Reactions
* UDP-alpha-D-galactose <=> UDP-glucose. UDP-glucose <=> UDP-alpha-D-galactose (R00291, EC 5.1.3.2). Catalysed by UDP-glucose 4-epimerase: B739_1690.
* D-Tagatose 6-phosphate <=> D-Tagatose 1,6-bisphosphate. D-Tagatose 6-phosphate + ATP <=> D-Tagatose 1,6-bisphosphate + ADP (R03236, EC 2.7.1.11). Catalysed by 6-phosphofructokinase 1: B739_1344.
* D-Tagatose 6-phosphate <=> D-Tagatose 1,6-bisphosphate. CTP + D-Tagatose 6-phosphate <=> CDP + D-Tagatose 1,6-bisphosphate (R03237, EC 2.7.1.11). Catalysed by 6-phosphofructokinase 1: B739_1344.
* D-Tagatose 6-phosphate <=> D-Tagatose 1,6-bisphosphate. UTP + D-Tagatose 6-phosphate <=> UDP + D-Tagatose 1,6-bisphosphate (R03238, EC 2.7.1.11). Catalysed by 6-phosphofructokinase 1: B739_1344.
* D-Tagatose 6-phosphate <=> D-Tagatose 1,6-bisphosphate. ITP + D-Tagatose 6-phosphate <=> IDP + D-Tagatose 1,6-bisphosphate (R03239, EC 2.7.1.11). Catalysed by 6-phosphofructokinase 1: B739_1344.
* Lactose => alpha-D-Glucose + D-Galactose. Lactose + H2O <=> alpha-D-Glucose + D-Galactose (R01678, EC 3.2.1.23). Catalysed by beta-galactosidase: B739_0052.
* alpha-D-Glucose <=> alpha-D-Glucose 6-phosphate. ATP + alpha-D-Glucose <=> ADP + alpha-D-Glucose 6-phosphate (R01786, EC 2.7.1.2). Catalysed by glucokinase: B739_0320; glucokinase: B739_0535.
* Galactan => D-Galactose. Galactan + H2O <=> D-Galactose + Galactan (R01105, EC 3.2.1.23). Catalysed by beta-galactosidase: B739_0052.
* D-Glucose 1-phosphate <=> alpha-D-Glucose 6-phosphate (R00959, EC 5.4.2.2). Catalysed by phosphoglucomutase: B739_1196.

The pathway described above: Galactose metabolism - Riemerella anatipestifer RA-CH-1
KEGG pathway rag00052
Class: Metabolism > Carbohydrate metabolism
